AGORA2 Streptococcus agalactiae MRI Z1 023: Thiamine metabolism
Organism: Streptococcus agalactiae MRI Z1 023
10 reactions and 17 genes.

reaction | equation | compartment | EC | gene rule | PMID
THII: tRNA uracil 4-sulfurtransferase | Adenylyl-[ThiS protein] + S-sulfanylcysteine-[IscS protein] + Nicotinamide adenine dinucleotide phosphate - reduced ⇌ AMP + HS-[IscS protein] + Nicotinamide adenine dinucleotide phosphate + Thiocarboxy-[ThiS protein] | cytosol | - | 1154865.3.370_21.peg | -
THZPSN: thiazole phosphate synthesis | ATP + L-cysteine + 1-deoxy-D-xylulose 5-phosphate + L-tyrosine → 4-Hydroxy-benzyl alcohol + 4-Methyl-5-(2-phosphoethyl)-thiazole + L-alanine + AMP + Carbon dioxide + Water + proton + Diphosphate | cytosol | - | unknown genes and (QOR44_RS05485 [WP_000639601.1] or QOR44_RS00980 [WP_000173343.1] or QOR44_RS05490 [WP_000863504.1] or SAG0141_RS115325) and unknown gene | -
TMPPP: thiamine-phosphate diphosphorylase | 2-Methyl-4-amino-5-hydroxymethylpyrimidine diphosphate + 4-Methyl-5-(2-phosphoethyl)-thiazole + proton → Diphosphate + Thiamin monophosphate | cytosol | 2.5.1.3 | SAG0141_RS112965 | -
TMPK: thiamine-phosphate kinase | ATP + Thiamin monophosphate → ADP + Thiamine diphosphate | cytosol | 2.7.4.16 | QOR44_RS06495 [WP_000241526.1] or SAG0141_RS119685 | -
TMPPP_1: Thiamine-phosphate diphosphorylase | 2-Methyl-4-amino-5-hydroxymethylpyrimidine diphosphate + 4-Methyl-5-[2-(phosphonooxy)ethyl]-1,3-thiazole-2-carboxylate + 2 proton ⇌ Carbon dioxide + Diphosphate + Thiamin monophosphate | cytosol | - | 1154865.3.1715_5.peg | -
TMDPK: Thiamin Pyrophosphokinase (Ec 2.7.6.2) | ATP + Thiamin → AMP + proton + Thiamine diphosphate | cytosol | 2.7.6.2 | SAG0141_RS117290 | -
TMN: thiaminase | Water + Thiamin → 4-Amino-5-hydroxymethyl-2-methylpyrimidine + 4-Methyl-5-(2-hydroxyethyl)-thiazole + proton | cytosol | 3.5.99.2 | SAG0141_RS0111040 or (QOR44_RS03820 [WP_001263957.1] or SAG0141_RS112765) | -
HMPK1: hydroxymethylpyrimidine kinase (ATP) | 4-Amino-5-hydroxymethyl-2-methylpyrimidine + ATP → 4-Amino-2-methyl-5-phosphomethylpyrimidine + ADP + proton | cytosol | 2.7.1.49 | SAG0141_RS112955 | -
PMPK: phosphomethylpyrimidine kinase | 4-Amino-2-methyl-5-phosphomethylpyrimidine + ATP → 2-Methyl-4-amino-5-hydroxymethylpyrimidine diphosphate + ADP | cytosol | 2.7.4.7 | 1154865.3.1717_18.peg | -
HETZK: hydroxyethylthiazole kinase | 4-Methyl-5-(2-hydroxyethyl)-thiazole + ATP → 4-Methyl-5-(2-phosphoethyl)-thiazole + ADP + proton | cytosol | 2.7.1.50 | thiM [WP_000280419.1] or SAG0141_RS112960 | -